Model Exported from COBRA Toolbox (duartetorreserick/Genome-scale_metabolic_reconstruction): jasmonoyl-L-isoleucine inactivation
Organism: an organism or community that the file does not name
5 reactions.
The model file names no subsystems; reactions are grouped by the subsystem or pathway that their identifiers have in BiGG, VMH, KEGG or MetaCyc, so a group may be only a fragment of its pathway.

- NADPH + oxygen + (+)-7-epi-jasmonoyl-L-isoleucine -> H2O + NADP+ + (3R, 7S)-12-hydroxyjasmonoyl-isoleucine in the cytosol. RXN-12421, no gene assigned.
- H2O + (3R, 7S)-12-hydroxyjasmonoyl-isoleucine -> L-isoleucine + cis-12-OHJA in the cytosol. RXN-18481, no gene assigned.
- UDP-alpha-D-glucose + cis-12-OHJA -> H+ + UDP + cis-12-hydroxyjasmonate 12-O-β-D-glucoside in the cytosol. RXN-18482, no gene assigned.
- NADPH + oxygen + (3R, 7S)-12-hydroxyjasmonoyl-isoleucine -> 2 H2O + NADP+ + (3R, 7S)-12CHO-JA-Ile in the cytosol. RXN-18479, no gene assigned.
- NADPH + oxygen + (3R, 7S)-12CHO-JA-Ile -> H+ + H2O + NADP+ + (3R, 7S)-12COOH-JA-Ile in the cytosol. RXN-18480, no gene assigned.